Pathway: Vancomycin resistance - Enterococcus faecalis Symbioflor 1
KEGG pathway efs01502
Organism: Enterococcus faecalis Symbioflor 1 (Prokaryotes > Bacteria > Bacilli > Enterococcus)
The steps and any description are KEGG's general ones. This genome's genes are matched to them by orthology.
Class: Human Diseases > Drug resistance: antimicrobial

Vancomycin (VCM) is a glycopeptide antibiotic agent that inhibits the synthesis of peptidolgycan in the production of bacterial cell walls. It is active in most Gram-positive bacteria and acts by binding to the D-Ala-D-Ala C-terminus of pentapeptide, thus blocking the addition of subunits to the peptidoglycan backbone. The resistance to VCM was first described among enterococci in the late 1980s in Europe. Subsequently, vancomycin-resistant enteococci (VRE) have been observed in many countries. The genes encoding resistance are carried on plasmids that can tranfer themselves from cell to cell and on tranponsons that can jump from plamids to the chromosome. Up to now, at least six resistance operon types are characterized, namely VanA, VanB, VanC, VanD, VanE and VanG. The VanA and VanB operons are detected on plasmids or in the chromosome, whereas the rest are found in the chromosome. In addition, Streptomyces, which is non-pathogenic, non-glycopeptide-producing actinomycete, also shows high-level resistance to VCM. In Streptomyces, novel genes (vanK and vanJ) are characterized with no counterparts found in the resistance clusters of pathogenic bacteria. The expression of vancomycin resistance pathway is induced by the VanS-VanR two component system, and D-Ala-D-Lac or D-Ala-D-Ser dipsipeptides are formed in place of D-Ala-D-Ala dipeptide. Thus, VCM cannot bind to pentadepsipeptide[D-Lac] or pentadepsipeptide[D-Ser]. The D-Ala-D-Lac variation shows high levels of resistance to VCM, especially in VanA type, wheras the D-Ala-D-Ser variation shows low levels of resistance. The modified pepidoglycan can interact with cross-linking enzymes (PBPs), thus cell wall is successfully formed.

Interactions and regulation (reference wiring, genes placed by orthology)
* Vancomycin is linked to EFS1_2267 [vanSC] (relation type not given).
* EFS1_2267 [vanSC] activates EFS1_2268 [vanRC] by phosphorylation.
* EFS1_2268 [vanRC] induces expression of EFS1_2266 [vanY].

Genes
* mraY (EFS1_0819): phospho-N-acetylmuramoyl-pentapeptide-transferase [K01000; EC 2.7.8.13]
* alr (EFS1_0676): alanine racemase [K01775; EC 5.1.1.1]
* ddl (EFS1_0671): D-alanine-D-alanine ligase [K01921; EC 6.3.2.4]
* murF (EFS1_0672): UDP-N-acetylmuramoylalanyl-D-glutamyl-2,6-diaminopimelate-D-alanyl-D-alanine ligase [K01929; EC 6.3.2.10]
* murG (EFS1_0821): UDP-N-acetylglucosamine-N-acetylmuramyl-(pentapeptide) pyrophosphoryl-undecaprenol N-acetylglucosamine transferase [K02563; EC 2.4.1.227]
* EFS1_2266: muramoylpentapeptide carboxypeptidase, M15 family [K07260; EC 3.4.17.14]
* EFS1_2268: two-component system, OmpR family, response regulator VanR [K18349]
* EFS1_2267: sensor histidine kinase [K18350; EC 2.7.13.3]
